# Cardiolipin Biosynthesis CL(16:0/18:1(11Z)/22:5(4Z,7Z,10Z,13Z,16Z)/22:5(4Z,7Z,10Z,13Z,16Z)) (SMP0027194, PW028071)

Organism: Homo sapiens
Category: Metabolite Pathway / Metabolic

## Description
Cardiolipin (CL) is an important component of the inner mitochondrial membrane where it constitutes about 20% of the total lipid composition. It is essential for the optimal function of numerous enzymes that are involved in mitochondrial energy metabolism. (Wikipedia) Cardiolipin biosynthesis occurs mainly in the mitochondria, but there also exists an alternative synthesis route for CDP-diacylglycerol that takes place in the endoplasmic reticulum. This second route may supplement this pathway. All membrane-localized enzymes are coloured dark green in the image. First, dihydroxyacetone phosphate (or glycerone phosphate) from glycolysis is used by the cytosolic enzyme glycerol-3-phosphate dehydrogenase [NAD(+)] to synthesize sn-glycerol 3-phosphate. Second, the mitochondrial outer membrane enzyme glycerol-3-phosphate acyltransferase esterifies an acyl-group to the sn-1 position of sn-glycerol 3-phosphate to form 1-acyl-sn-glycerol 3-phosphate (lysophosphatidic acid or LPA). Third, the enzyme 1-acyl-sn-glycerol-3-phosphate acyltransferase converts LPA into phosphatidic acid (PA or 1,2-diacyl-sn-glycerol 3-phosphate) by esterifying an acyl-group to the sn-2 position of the glycerol backbone. PA is then transferred to the inner mitochondrial membrane to continue cardiolipin synthesis. Fourth, magnesium-dependent phosphatidate cytidylyltransferase catalyzes the conversion of PA into CDP-diacylglycerol. Fifth, CDP-diacylglycerol--glycerol-3-phosphate 3-phosphatidyltransferase synthesizes phosphatidylglycerophosphate (PGP). Sixth, phosphatidylglycerophosphatase and protein-tyrosine phosphatase dephosphorylates PGP to form phosphatidylglycerol (PG). Last, cardiolipin synthase catalyzes the synthesis of cardiolipin by transferring a phosphatidyl group from a second CDP-diacylglycerol to PG. It requires a divalent metal cation cofactor.

## Proteins
Phosphatidate cytidylyltransferase 2 (CDS2, O95674); Cardiolipin synthase (CRLS1, Q9UJA2); CDP-diacylglycerol--glycerol-3-phosphate 3-phosphatidyltransferase, mitochondrial (PGS1, Q32NB8); Glycerol-3-phosphate acyltransferase 1, mitochondrial (GPAM, Q9HCL2); Glycerol-3-phosphate dehydrogenase [NAD(+)], cytoplasmic (GPD1, P21695); Phosphatidylglycerophosphatase and protein-tyrosine phosphatase 1 (PTPMT1, Q8WUK0); 1-acyl-sn-glycerol-3-phosphate acyltransferase epsilon (AGPAT5, Q9NUQ2)

## Metabolites
CDP-DG(16:0/18:1(11Z)); CDP-DG(22:5(4Z,7Z,10Z,13Z,16Z)/22:5(4Z,7Z,10Z,13Z,16Z)); CL(16:0/18:1(11Z)/22:5(4Z,7Z,10Z,13Z,16Z)/22:5(4Z,7Z,10Z,13Z,16Z)); Coenzyme A; Cytidine monophosphate; Cytidine triphosphate; Dihydroxyacetone phosphate; Glycerol 3-phosphate; Hydrogen Ion; LPA(16:0/0:0); NAD; NADH; PA(16:0/18:1(11Z)); PG(16:0/18:1(11Z)); PGP(16:0/18:1(11Z)); Palmityl-CoA; Phosphate; Pyrophosphate; Water; cis-Vaccenoyl-CoA

## Reactions and transport
1. NADH + Dihydroxyacetone phosphate + Hydrogen Ion => NAD + Glycerol 3-phosphate; catalyst: Glycerol-3-phosphate dehydrogenase [NAD(+)], cytoplasmic (GPD1)
2. Palmityl-CoA + Glycerol 3-phosphate => Coenzyme A + LPA(16:0/0:0); catalyst: Glycerol-3-phosphate acyltransferase 1, mitochondrial (GPAM)
3. LPA(16:0/0:0) + cis-Vaccenoyl-CoA => Coenzyme A + PA(16:0/18:1(11Z)); catalyst: 1-acyl-sn-glycerol-3-phosphate acyltransferase epsilon (AGPAT5)
4. Cytidine triphosphate + PA(16:0/18:1(11Z)) => CDP-DG(16:0/18:1(11Z)) + Pyrophosphate; catalyst: Phosphatidate cytidylyltransferase 2 (CDS2); EC 2.7.7.41
5. CDP-DG(16:0/18:1(11Z)) + Glycerol 3-phosphate => Cytidine monophosphate + PGP(16:0/18:1(11Z)); catalyst: CDP-diacylglycerol--glycerol-3-phosphate 3-phosphatidyltransferase, mitochondrial (PGS1); EC 2.7.8.5
6. Water + PGP(16:0/18:1(11Z)) => PG(16:0/18:1(11Z)) + Phosphate; catalyst: Phosphatidylglycerophosphatase and protein-tyrosine phosphatase 1 (PTPMT1)
7. CDP-DG(22:5(4Z,7Z,10Z,13Z,16Z)/22:5(4Z,7Z,10Z,13Z,16Z)) + PG(16:0/18:1(11Z)) => Cytidine monophosphate + CL(16:0/18:1(11Z)/22:5(4Z,7Z,10Z,13Z,16Z)/22:5(4Z,7Z,10Z,13Z,16Z)); catalyst: Cardiolipin synthase (CRLS1)

## Linked pathways
Glycolysis via Dihydroxyacetone phosphate

## References
PMID 16678169, PMID 21173190, PMID 22409430, PMID 18238778, PMID 16460752, PMID 24549054, PMID 7772607, PMID 14702039, PMID 17974005